# Valine, leucine and isoleucine degradation - Enterobacter sp. SGAir0187
KEGG pathway lni00280
Organism: Enterobacter sp. SGAir0187 (Prokaryotes > Bacteria > Enterobacteria > Enterobacter)
Derived from the reference map by orthology, which does not show that the pathway is active here.
Class: Metabolism > Amino acid metabolism

## Reactions
* L-Leucine <=> 4-Methyl-2-oxopentanoate. L-Leucine + 2-Oxoglutarate <=> 4-Methyl-2-oxopentanoate + L-Glutamate (R01090, EC 2.6.1.42). Catalysed by branched-chain amino acid aminotransferase: ilvE (CWR52_13350).
* Enzyme N6-(dihydrolipoyl)lysine => Enzyme N6-(lipoyl)lysine. Enzyme N6-(dihydrolipoyl)lysine + NAD+ <=> Enzyme N6-(lipoyl)lysine + NADH + H+ (R07618, EC 1.8.1.4). Catalysed by dihydrolipoyl dehydrogenase: lpdA (CWR52_08430).
* 2-Methylbut-2-enoyl-CoA => (2S,3S)-3-Hydroxy-2-methylbutanoyl-CoA. (2S,3S)-3-Hydroxy-2-methylbutanoyl-CoA <=> 2-Methylbut-2-enoyl-CoA + H2O (R04204, EC 4.2.1.17). Catalysed by enoyl-CoA hydratase: CWR52_01825; 3-hydroxyacyl-CoA dehydrogenase / enoyl-CoA hydratase / 3-hydroxybutyryl-CoA epimerase: fadJ (CWR52_19290); 3-hydroxyacyl-CoA dehydrogenase / enoyl-CoA hydratase / 3-hydroxybutyryl-CoA epimerase / enoyl-CoA isomerase: fadB (CWR52_13690).
* (2S,3S)-3-Hydroxy-2-methylbutanoyl-CoA <=> 2-Methylacetoacetyl-CoA. (2S,3S)-3-Hydroxy-2-methylbutanoyl-CoA + NAD+ <=> 2-Methylacetoacetyl-CoA + NADH + H+ (R04203, EC 1.1.1.35). Catalysed by 3-hydroxyacyl-CoA dehydrogenase / enoyl-CoA hydratase / 3-hydroxybutyryl-CoA epimerase: fadJ; 3-hydroxyacyl-CoA dehydrogenase / enoyl-CoA hydratase / 3-hydroxybutyryl-CoA epimerase / enoyl-CoA isomerase: fadB.
* 2-Methylacetoacetyl-CoA => Propanoyl-CoA + Acetyl-CoA. Propanoyl-CoA + Acetyl-CoA <=> CoA + 2-Methylacetoacetyl-CoA (R00927, EC 2.3.1.16). Catalysed by acetyl-CoA acyltransferase: fadA (CWR52_13685), fadI (CWR52_19285).
* Acetyl-CoA <=> Acetoacetyl-CoA. 2 Acetyl-CoA <=> CoA + Acetoacetyl-CoA (R00238, EC 2.3.1.16, 2.3.1.9). Catalysed by acetyl-CoA C-acetyltransferase: CWR52_02960, CWR52_16855; acetyl-CoA acyltransferase: fadA, fadI.
* 2-Methylprop-2-enoyl-CoA => (S)-3-Hydroxyisobutyryl-CoA. 2-Methylprop-2-enoyl-CoA + H2O <=> (S)-3-Hydroxyisobutyryl-CoA (R04224, EC 4.2.1.17). Catalysed by enoyl-CoA hydratase: CWR52_01825; 3-hydroxyacyl-CoA dehydrogenase / enoyl-CoA hydratase / 3-hydroxybutyryl-CoA epimerase: fadJ; 3-hydroxyacyl-CoA dehydrogenase / enoyl-CoA hydratase / 3-hydroxybutyryl-CoA epimerase / enoyl-CoA isomerase: fadB.
* (S)-Methylmalonate semialdehyde => Methylmalonate. (S)-Methylmalonate semialdehyde + NAD+ + H2O <=> Methylmalonate + NADH + H+ (R03869, EC 1.2.1.3). Catalysed by aldehyde dehydrogenase (NAD+): CWR52_09385.
* 3-Methylcrotonyl-CoA <=> 3-Hydroxyisovaleryl-CoA. 3-Hydroxyisovaleryl-CoA <=> 3-Methylcrotonyl-CoA + H2O (R04137, EC 4.2.1.17). Catalysed by enoyl-CoA hydratase: CWR52_01825; 3-hydroxyacyl-CoA dehydrogenase / enoyl-CoA hydratase / 3-hydroxybutyryl-CoA epimerase: fadJ; 3-hydroxyacyl-CoA dehydrogenase / enoyl-CoA hydratase / 3-hydroxybutyryl-CoA epimerase / enoyl-CoA isomerase: fadB.
* Acetoacetate <=> Acetoacetyl-CoA. Succinyl-CoA + Acetoacetate <=> Succinate + Acetoacetyl-CoA (R00410, EC 2.8.3.5). Catalysed by 3-oxoacid CoA-transferase subunit A: CWR52_02950; 3-oxoacid CoA-transferase subunit B: CWR52_02955.
* L-Valine <=> 3-Methyl-2-oxobutanoic acid. L-Valine + 2-Oxoglutarate <=> 3-Methyl-2-oxobutanoic acid + L-Glutamate (R01214, EC 2.6.1.42). Catalysed by branched-chain amino acid aminotransferase: ilvE.
* 2-Methyl-3-oxopropanoate => Propanoyl-CoA. 2-Methyl-3-oxopropanoate + CoA + NAD+ <=> Propanoyl-CoA + CO2 + NADH + H+ (R00922, EC 1.2.1.27). Catalysed by malonate-semialdehyde dehydrogenase (acetylating) / methylmalonate-semialdehyde dehydrogenase: mmsA (CWR52_18620).
* L-Isoleucine <=> (S)-3-Methyl-2-oxopentanoic acid. L-Isoleucine + 2-Oxoglutarate <=> (S)-3-Methyl-2-oxopentanoic acid + L-Glutamate (R02199, EC 2.6.1.42). Catalysed by branched-chain amino acid aminotransferase: ilvE.
